glycolysis II (from fructose 6-phosphate) in an organism or community that the file does not name
Subsystem of 370_genome (pavan-kumar-s/community_modelling), a genome-scale metabolic model of an organism or community that the file does not name. It holds 38 reactions and 7 genes.

- 2-Phospho-D-glycerate <=> H2O + Phosphoenolpyruvate in the cytosol. 2-phospho-D-glycerate hydro-lyase (phosphoenolpyruvate-forming) (EC 4.2.1.11), encoded by NODE_1_317238_318521.
- H+ + ADP + Phosphoenolpyruvate => Pyruvate + ATP in the cytosol. ATP:pyruvate 2-O-phosphotransferase (EC 2.7.1.40), encoded by NODE_1_354799_356229.
- H+ + Phosphoenolpyruvate + GDP => Pyruvate + GTP in the cytosol. GTP:pyruvate 2-O-phosphotransferase (EC 2.7.1.40), encoded by NODE_1_354799_356229.
- H+ + Phosphoenolpyruvate + CDP => Pyruvate + CTP in the cytosol. CTP:pyruvate 2-O-phosphotransferase (EC 2.7.1.40), encoded by NODE_1_354799_356229.
- CTP + D-fructose-6-phosphate => H+ + CDP + D-fructose-1,6-bisphosphate in the cytosol. CTP:D-fructose-6-phosphate 1-phosphotransferase (EC 2.7.1.11), no gene assigned.
- H2O + D-fructose-1,6-bisphosphate => Phosphate + D-fructose-6-phosphate in the cytosol. D-Fructose-1,6-bisphosphate 1-phosphohydrolase (EC 3.1.3.11), no gene assigned.
- ATP + D-fructose-6-phosphate => H+ + ADP + D-fructose-1,6-bisphosphate in the cytosol. ATP:D-fructose-6-phosphate 1-phosphotransferase (EC 2.7.1.11), no gene assigned.
- D-fructose-1,6-bisphosphate <=> Glycerone-phosphate + Glyceraldehyde3-phosphate in the cytosol. D-fructose-1,6-bisphosphate D-glyceraldehyde-3-phosphate-lyase (glycerone-phosphate-forming) (EC 4.1.2.13, 4.1.2.7), encoded by NODE_3_341801_342814.
- Glyceraldehyde3-phosphate <=> Glycerone-phosphate in the cytosol. D-glyceraldehyde-3-phosphate aldose-ketose-isomerase (EC 5.3.1.1), encoded by NODE_1_901093_900326.
- Sedoheptulose 1,7-bisphosphate <=> D-Erythrose4-phosphate + Glycerone-phosphate in the cytosol. Sedoheptulose 1,7-bisphosphate D-glyceraldehyde-3-phosphate-lyase (EC 4.1.2.13, 4.1.2.7), encoded by NODE_3_341801_342814.
- D-fructose-1-phosphate <=> Glycerone-phosphate + D-Glyceraldehyde in the cytosol. D-Fructose 1-phosphate D-glyceraldehyde-3-phosphate-lyase (EC 4.1.2.13, 4.1.2.7), encoded by NODE_3_341801_342814.
- 1,6-di-O-phosphonato-beta-D-fructofuranose <=> Glycerone-phosphate + Glyceraldehyde3-phosphate in the cytosol. beta-D-fructose-1,6-bisphosphate D-glyceraldehyde-3-phosphate-lyase (glycerone-phosphate-forming) (EC 4.1.2.13, 4.1.2.7), encoded by NODE_3_341801_342814.
- Phosphate + NAD + Glyceraldehyde3-phosphate <=> H+ + NADH + 1,3-Bisphospho-D-glycerate in the cytosol. D-Glyceraldehyde-3-phosphate:NAD+ oxidoreductase(phosphorylating) (EC 1.2.1.12), encoded by NODE_1_1149940_1150995.
- ATP + 3-Phosphoglycerate <=> ADP + 1,3-Bisphospho-D-glycerate in the cytosol. ATP:3-phospho-D-glycerate 1-phosphotransferase (EC 2.7.2.3), encoded by NODE_1_902363_901161.
- UTP + D-fructose-6-phosphate => H+ + UDP + D-fructose-1,6-bisphosphate in the cytosol. UTP:D-fructose-6-phosphate 1-phosphotransferase (EC 2.7.1.11), no gene assigned.
- ITP + D-fructose-6-phosphate => H+ + IDP + D-fructose-1,6-bisphosphate in the cytosol. ITP:D-fructose-6-phosphate 1-phosphotransferase (EC 2.7.1.11), no gene assigned.
- H+ + Phosphoenolpyruvate + IDP => Pyruvate + ITP in the cytosol. ITP:pyruvate 2-O-phosphotransferase (EC 2.7.1.40), encoded by NODE_1_354799_356229.
- ITP + Sedoheptulose7-phosphate => H+ + IDP + Sedoheptulose 1,7-bisphosphate in the cytosol. ITP:Sedoheptulose 7-phosphate 1-phosphotransferase (EC 2.7.1.11), no gene assigned.
- ITP + D-Tagatose 6-phosphate => H+ + IDP + D-Tagatose 1,6-biphosphate in the cytosol. ITP:D-Tagatose 6-phosphate 1-phosphotransferase (EC 2.7.1.11), no gene assigned.
- ITP + 6-O-phosphonato-beta-D-fructofuranose => H+ + IDP + 1,6-di-O-phosphonato-beta-D-fructofuranose in the cytosol. ITP:D-fructose-6-phosphate 1-phosphotransferase (EC 2.7.1.11), no gene assigned.
- H2O + 1,6-di-O-phosphonato-beta-D-fructofuranose => Phosphate + 6-O-phosphonato-beta-D-fructofuranose in the cytosol. beta-D-Fructose 1,6-bisphosphate 1-phosphohydrolase (EC 3.1.3.11), no gene assigned.
- CTP + 6-O-phosphonato-beta-D-fructofuranose => H+ + CDP + 1,6-di-O-phosphonato-beta-D-fructofuranose in the cytosol. CTP:D-fructose-6-phosphate 1-phosphotransferase (EC 2.7.1.11), no gene assigned.
- H2O + 1,6-di-O-phosphonato-beta-D-fructofuranose => Phosphate + D-fructose-6-phosphate in the cytosol. Fructose-bisphosphatase (EC 3.1.3.11), no gene assigned.
- UTP + 6-O-phosphonato-beta-D-fructofuranose => H+ + UDP + 1,6-di-O-phosphonato-beta-D-fructofuranose in the cytosol. UTP:D-fructose-6-phosphate 1-phosphotransferase (EC 2.7.1.11), no gene assigned.
- ATP + 6-O-phosphonato-beta-D-fructofuranose => H+ + ADP + 1,6-di-O-phosphonato-beta-D-fructofuranose in the cytosol. ATP:D-fructose-6-phosphate 1-phosphotransferase (EC 2.7.1.11), no gene assigned.
- CTP + Sedoheptulose7-phosphate => H+ + CDP + Sedoheptulose 1,7-bisphosphate in the cytosol. CTP:Sedoheptulose 7-phosphate 1-phosphotransferase (EC 2.7.1.11), no gene assigned.
- CTP + D-Tagatose 6-phosphate => H+ + CDP + D-Tagatose 1,6-biphosphate in the cytosol. CTP:D-Tagatose 6-phosphate 1-phosphotransferase (EC 2.7.1.11), no gene assigned.
- H+ + UDP + Phosphoenolpyruvate => Pyruvate + UTP in the cytosol. UTP:pyruvate 2-O-phosphotransferase (EC 2.7.1.40), encoded by NODE_1_354799_356229.
- UTP + Sedoheptulose7-phosphate => H+ + UDP + Sedoheptulose 1,7-bisphosphate in the cytosol. UTP:Sedoheptulose 7-phosphate 1-phosphotransferase (EC 2.7.1.11), no gene assigned.
- UTP + D-Tagatose 6-phosphate => H+ + UDP + D-Tagatose 1,6-biphosphate in the cytosol. UTP:D-Tagatose 6-phosphate 1-phosphotransferase (EC 2.7.1.11), no gene assigned.
- H+ + Phosphoenolpyruvate + dADP => Pyruvate + dATP in the cytosol. dATP:pyruvate 2-O-phosphotransferase (EC 2.7.1.40), encoded by NODE_1_354799_356229.
- H+ + Phosphoenolpyruvate + dGDP => Pyruvate + dGTP in the cytosol. dGTP:pyruvate 2-O-phosphotransferase (EC 2.7.1.40), encoded by NODE_1_354799_356229.
- H+ + Phosphoenolpyruvate + NDP => Pyruvate + NTP in the cytosol. NTP:pyruvate O2-phosphotransferase (EC 2.7.1.40), encoded by NODE_1_354799_356229.
- H2O + DPG => 2 H+ + Phosphate + 3-Phosphoglycerate in the cytosol. 2,3-bisphospho-D-glycerate 2-phosphohydrolase (EC 5.4.2.11, 3.1.3.13), encoded by NODE_2_368801_368109.
- 2-Phospho-D-glycerate <=> 3-Phosphoglycerate in the cytosol. 2-Phospho-D-glycerate 2,3-phosphomutase (EC 5.4.2.11, 3.1.3.13), encoded by NODE_2_368801_368109.
- ATP + Sedoheptulose7-phosphate => H+ + ADP + Sedoheptulose 1,7-bisphosphate in the cytosol. ATP:Sedoheptulose 7-phosphate 1-phosphotransferase (EC 2.7.1.11), no gene assigned.
- ATP + D-Tagatose 6-phosphate => H+ + ADP + D-Tagatose 1,6-biphosphate in the cytosol. ATP:D-tagatose-6-phosphate 1-phosphotransferase (EC 2.7.1.11), no gene assigned.
- 3-Phospho-D-erythronate <=> H2O + Phosphoenol-4-deoxy-3-tetrulosonate in the cytosol. 3-Phospho-D-erythronate hydro-lyase (EC 4.2.1.11), encoded by NODE_1_317238_318521.

Genes: NODE_1_354799_356229, NODE_1_317238_318521, NODE_1_901093_900326, NODE_1_1149940_1150995, NODE_3_341801_342814, NODE_1_902363_901161, NODE_2_368801_368109